AGORA2 Bifidobacterium longum subsp longum 35B: CoA synthesis
Organism: Bifidobacterium longum subsp longum 35B
8 reactions and 6 genes.

- apoprotein + CoA → acyl carrier protein + H+ + adenosine 3,5-bismonophosphate(4-) in the cytosol. acyl-carrier protein synthase (EC 2.7.8.7), encoded by HMPREF1314_RS09555.
- 2-Dehydropantoate + H+ + NADPH ⇌ NADP+ + (R)-Pantoate in the cytosol. 2 dehydropantoate 2 reductase (EC 1.1.1.169), encoded by HMPREF1314_RS02240 or HMPREF1314_RS02235.
- ATP + (R)-Pantothenate → D-4-Phosphopantothenate + ADP + H+ in the cytosol. Pantothenate Kinase (EC 2.7.1.33), encoded by 1161904.3.2018_9.peg.
- D-4-Phosphopantothenate + ATP + L-cysteine → N-((R)-4-Phosphopantothenoyl)-L-cysteine + AMP + H+ + Diphosphate in the cytosol. Phosphopantothenate-Cysteine Ligase (EC 6.3.2.-, 6.3.2.5), no gene assigned.
- N-((R)-4-Phosphopantothenoyl)-L-cysteine + H+ → CO2 + Pantetheine 4-phosphate in the cytosol. Phosphopantothenoylcysteine Decarboxylase (EC 4.1.1.36), no gene assigned.
- ATP + H+ + Pantetheine 4-phosphate → Dephospho-CoA + Diphosphate in the cytosol. Phosphopantetheine Adenylyltransferase (Ec 2.7.7.3), encoded by 1161904.3.2069_15.peg.
- ATP + Dephospho-CoA → ADP + CoA + H+ in the cytosol. Dephospho Coenzyme A Kinase (EC 2.7.1.24), encoded by 1161904.3.1018_12.peg.
- ATP + pantetheine ⇌ ADP + H+ + Pantetheine 4-phosphate in the cytosol. ATP:Pantothenate 4-Phosphotransferase (EC 2.7.1.33), encoded by 1161904.3.2018_9.peg.

Genes: HMPREF1314_RS09555, 1161904.3.1018_12.peg, HMPREF1314_RS02240, HMPREF1314_RS02235, 1161904.3.2018_9.peg, 1161904.3.2069_15.peg